# Cardiolipin Biosynthesis CL(10:0/14:1(9Z)/18:1(11Z)/28:0) (PW004646)

Organism: Saccharomyces cerevisiae S288C
Source: YMDB

## Proteins
Probable 1-acyl-sn-glycerol-3-phosphate acyltransferase (SLC1, YDL052C, P33333); Glycerol-3-phosphate O-acyltransferase 1 (GPT1, YBL011W, P32784); Glycerol-3-phosphate O-acyltransferase 2 (GPT2, YKR067W, P36148); Lysophospholipid acyltransferase (ALE1, YOR175C, Q08548); CDP-diacylglycerol--glycerol-3-phosphate 3-phosphatidyltransferase (PGS1, YCL004W, P25578); Phosphatidate cytidylyltransferase (CDS1, YBR029C, P38221); Cardiolipin synthase (CRD1, YDL142C, Q07560); Lipase 5 (TGL5, YOR081C, Q12043); Lipase 4 (TGL4, YKR089C, P36165); Phosphatidylglycerophosphatase GEP4, mitochondrial (GEP4, YHR100C, P38812); Taz1p (N1NWI7); Cld1p (N1P9W4); Mitochondrial distribution and morphology protein 35 (MDM35, YKL053C-A, O60200); Mitochondrial distribution and morphology protein 10 (MDM10, YAL010C, P18409); Maintenance of mitochondrial morphology protein 1 (MMM1, YLL006W, P41800); Mitochondrial distribution and morphology protein 34 (MDM34, YGL219C, P53083); Phosphatidate cytidylyltransferase, mitochondrial (TAM41, YGR046W, P53230); Protein UPS1, mitochondrial (UPS1, YLR193C, Q05776); Lysophosphatidic acid:oleoyl-CoA acyltransferase 1 (LOA1, YPR139C, Q06508); Mitochondrial distribution and morphology protein 12 (MDM12, YOL009C, Q92328)

## Metabolites
Coenzyme A; Glycerol 3-phosphate; Pyrophosphate; LPA(16:0/0:0); Cytidine triphosphate; Palmityl-CoA; Dihydroxyacetone phosphate; Cytidine monophosphate; NADPH; NADP; hexadec-2-enoyl-CoA; palmitoyl-CoA; hydron; water; phosphate; PA(16:0/16:1(9Z)); CL(10:0/14:1(9Z)/18:1(11Z)/28:0); 1-MLCL(0:0/16:0/16:0/16:0); 2-MLCL(16:0/16:0/16:0/0:0); CDP-DG(10:0/14:1(9Z)); CDP-DG(18:1(11Z)/28:0); PA(10:0/14:1(9Z)); PGP(16:0/16:0); PG(16:0/16:0); Glycerone phosphate

## Reactions of these enzymes among the pathway's metabolites
1. PA(10:0/14:1(9Z)) + Hydrogen Ion + Cytidine triphosphate => Pyrophosphate + CDP-DG(10:0/14:1(9Z)); enzyme: Phosphatidate cytidylyltransferase (CDS1), Phosphatidate cytidylyltransferase, mitochondrial (TAM41)
2. CDP-DG(10:0/14:1(9Z)) + Glycerol 3-phosphate => PGP(16:0/16:0) + Hydrogen Ion + Cytidine monophosphate; enzyme: CDP-diacylglycerol--glycerol-3-phosphate 3-phosphatidyltransferase (PGS1)
3. PGP(16:0/16:0) + water => phosphate + PG(16:0/16:0); enzyme: Phosphatidylglycerophosphatase GEP4, mitochondrial (GEP4)
4. PG(16:0/16:0) + CDP-DG(18:1(11Z)/28:0) => Cytidine monophosphate + Hydrogen Ion + CL(10:0/14:1(9Z)/18:1(11Z)/28:0); enzyme: Cardiolipin synthase (CRD1)
5. CL(10:0/14:1(9Z)/18:1(11Z)/28:0) => 1-MLCL(0:0/16:0/16:0/16:0); enzyme: Cld1p (N1P9W4)
6. 2-MLCL(16:0/16:0/16:0/0:0) => CL(10:0/14:1(9Z)/18:1(11Z)/28:0); enzyme: Taz1p (N1NWI7)